De Novo Triacylglycerol Biosynthesis TG(18:3(6Z,9Z,12Z)/18:4(6Z,9Z,12Z,15Z)/22:2(13Z,16Z)) (SMP0075661, PW076677)

Organism: Bos taurus
Category: Metabolic
Propagated by homology from PW025543

Reactions and transport
1. NADH + Dihydroxyacetone phosphate + Hydrogen Ion => NAD + Glycerol 3-phosphate; catalyst: Glycerol-3-phosphate dehydrogenase [NAD(+)], cytoplasmic (GPD1)
2. gamma-Linolenoyl-CoA + Glycerol 3-phosphate => Coenzyme A + LPA(18:3(6Z,9Z,12Z)/0:0); catalyst: Dihydroxyacetone phosphate acyltransferase (GNPAT)
3. Transport: LPA(18:3(6Z,9Z,12Z)/0:0) [Mitochondrial Outer Membrane] => LPA(18:3(6Z,9Z,12Z)/0:0) [Endoplasmic Reticulum Membrane]
4. LPA(18:3(6Z,9Z,12Z)/0:0) + Stearidonoyl-CoA => Coenzyme A + PA(18:3(6Z,9Z,12Z)/18:4(6Z,9Z,12Z,15Z)); catalyst: 1-acyl-sn-glycerol-3-phosphate acyltransferase alpha (AGPAT1)
5. Water + PA(18:3(6Z,9Z,12Z)/18:4(6Z,9Z,12Z,15Z)) => DG(18:3(6Z,9Z,12Z)/18:4(6Z,9Z,12Z,15Z)/0:0) + Phosphate; catalyst: Lipin 1 (LPIN1)
6. DG(18:3(6Z,9Z,12Z)/18:4(6Z,9Z,12Z,15Z)/0:0) + Docosadienoyl-CoA => Coenzyme A + TG(18:3(6Z,9Z,12Z)/18:4(6Z,9Z,12Z,15Z)/22:2(13Z,16Z)); catalyst: Diacylglycerol O-acyltransferase 1 (DGAT1)

Linked pathways
Glycolysis via Dihydroxyacetone phosphate

Proteins
Glycerol-3-phosphate dehydrogenase [NAD(+)], cytoplasmic (GPD1, Q5EA88); Dihydroxyacetone phosphate acyltransferase (GNPAT, A4IF87); Lipin 1 (LPIN1, E1BPE8); Diacylglycerol O-acyltransferase 1 (DGAT1, Q8MK44); 1-acyl-sn-glycerol-3-phosphate acyltransferase alpha (AGPAT1, Q95JH2)

Metabolites
Coenzyme A; DG(18:3(6Z,9Z,12Z)/18:4(6Z,9Z,12Z,15Z)/0:0); Dihydroxyacetone phosphate; Docosadienoyl-CoA; Glycerol 3-phosphate; Hydrogen Ion; LPA(18:3(6Z,9Z,12Z)/0:0); NAD; NADH; PA(18:3(6Z,9Z,12Z)/18:4(6Z,9Z,12Z,15Z)); Phosphate; Stearidonoyl-CoA; TG(18:3(6Z,9Z,12Z)/18:4(6Z,9Z,12Z,15Z)/22:2(13Z,16Z)); Water; gamma-Linolenoyl-CoA

Summary
A triglyceride (TG, triacylglycerol, TAG, or triacylglyceride) is an ester derived from glycerol and three fatty acids. Triglycerides are the main constituents of body fat in humans and other animals, as well as vegetable fat. They are also present in the blood to enable the bidirectional transference of adipose fat and blood glucose from the liver, and are a major component of human skin oils (Wikipedia). De novo biosynthesis of triglycerides is also known as the phosphatidic acid pathway, and it is mainly associated with the liver and adipose tissue. All membrane-localized enzymes are coloured dark green in the image. First, dihydroxyacetone phosphate (or glycerone phosphate) from glycolysis is used by the cytosolic enzyme glycerol-3-phosphate dehydrogenase [NAD(+)] to synthesize sn-glycerol 3-phosphate. Second, the mitochondrial outer membrane enzyme glycerol-3-phosphate acyltransferase esterifies an acyl-group to the sn-1 position of sn-glycerol 3-phosphate to form 1-acyl-sn-glycerol 3-phosphate (lysophosphatidic acid or LPA). The next three steps are localized to the endoplasmic reticulum membrane. The enzyme 1-acyl-sn-glycerol-3-phosphate acyltransferase converts LPA into phosphatidic acid (1,2-diacyl-sn-glycerol 3-phosphate) by esterifying an acyl-group to the sn-2 position of the glycerol backbone. Next, magnesium-dependent phosphatidate phosphatase catalyzes the conversion of phosphatidic acid into diacylglycerol. Last, the enzyme diacylglycerol O-acyltransferase synthesizes triacylglycerol from diacylglycerol and a fatty acyl-CoA.